One subsystem of Path2Models BMID000000142363, a genome-scale metabolic model of Shewanella baltica OS117: 11 reactions and 9 genes.
The model assigns no subsystems; reactions are grouped by the KEGG pathway of their KEGG reaction, so a group may be only a fragment of its pathway. Arrows are two-way because the pipeline did not curate directions.

1. L-Phenylalanine:2-oxoglutarate aminotransferase, EC 2.6.1.1, 2.6.1.24, 2.6.1.42, 2.6.1.5, 2.6.1.57, 2.6.1.58, 2.6.1.60, 2.6.1.7, 2.6.1.9
   2-oxoglutarate + L-phenylalanine <-> keto-phenylpyruvate + L-glutamate  (intracellular)
   Genes: Sbal117_2338 or Sbal117_2563

2. Phenylpyruvate:oxygen oxidoreductase (hydroxylating,decarboxylating), EC 1.13.11.27
   CO(2) + (2-hydroxyphenyl)acetate <-> keto-phenylpyruvate + dioxygen  (intracellular)
   Genes: Sbal117_2752

3. L-Phenylalanine,tetrahydrobiopterin:oxygen oxidoreductase (4-hydroxylating), EC 1.14.16.1
   5,6,7,8-tetrahydrobiopterin + dioxygen + L-phenylalanine <-> H2O + D-erythro-7,8-dihydrobiopterin + L-tyrosine zwitterion  (intracellular)
   Genes: Sbal117_1593

4. L-Phenylalanine:oxygen 2-oxidoreductase (decarboxylating), EC 1.11.1.21, 1.11.1.7
   dioxygen + L-phenylalanine <-> CO(2) + 2-phenylacetamide  (intracellular)
   Genes: Sbal117_0971

5. 2-phenylacetamide amidohydrolase, EC 3.5.1.4
   H(+) + H2O + 2-phenylacetamide <-> H(+) + NH4(+) + phenylacetate  (intracellular)
   Genes: Sbal117_3272

6. L-phenylalanine:NAD+ oxidoreductase (deaminating), EC 1.4.1.20, 1.4.1.9
   H2O + NAD(+) + L-phenylalanine <-> H(+) + NADH(2-) + NH4(+) + keto-phenylpyruvate  (intracellular)
   Genes: Sbal117_2338 or Sbal117_2563

7. acetaldehyde:NAD+ oxidoreductase (CoA-acetylating), EC 1.2.1.10
   H(+) + NADH(2-) + acetyl-CoA(4-) <-> CoA + acetaldehyde + NAD(+)  (intracellular)
   Genes: Sbal117_2041

8. (S)-3-hydroxyacyl-CoA:NAD+ oxidoreductase, EC 1.1.1.157, 1.1.1.35
   H(+) + NADH(2-) + 3-oxoadipyl-CoA(5-) <-> 3-hydroxyadipyl-CoA + NAD(+)  (intracellular)
   Genes: Sbal117_0021 or Sbal117_2899

9. (3S)-3-hydroxyacyl-CoA hydro-lyase, EC 4.2.1.17
   H2O + 2,3-didehydroadipoyl-CoA <-> 3-hydroxyadipyl-CoA  (intracellular)
   Genes: Sbal117_0021 or Sbal117_2899

10. L-Phenylalanine:oxygen oxidoreductase (deaminating), EC 1.4.3.2
   H2O + dioxygen + L-phenylalanine <-> NH4(+) + keto-phenylpyruvate + hydrogen peroxide  (intracellular)
   Genes: Sbal117_2338 or Sbal117_2563

11. L-phenylalanine:pyruvate aminotransferase, EC 2.6.1.58
   pyruvate + L-phenylalanine <-> keto-phenylpyruvate + L-alanine zwitterion  (intracellular)
   Genes: Sbal117_2338 or Sbal117_2563

Subsystem: Phenylalanine metabolism